galactose degradation II in an organism or community that the file does not name
Subsystem of Oxford Tomato Core Model (ljs1002/Shameer-et-al-Productivity-potential-of-CAM), a genome-scale metabolic model of an organism or community that the file does not name. It holds 3 reactions and 30 genes.

1. SUCROSE-SYNTHASE-RXN:Sucrose synthase (SUCROSE_SYNTHASE_RXN_c), EC 2.4.1.13
   Sucrose + 0.5 H+ + 0.5 aUDP + 0.5 UDP => UDP_GLUCOSE + FRU  (cytoplasm)
   Genes: (SOLYC02G081300.2) or (SOLYC07G042550.2) or (SOLYC12G040700.1) or (SOLYC09G098590.2) or (SOLYC12G009300.1) or (SOLYC07G042520.2) or (SOLYC03G098290.2)

2. UGD-RXN:NIL (UGD_RXN_c), EC 1.1.1.22
   H2O + UDP_GLUCOSE + 2 NAD => UDP-GLUCURONATE + 2 NADH + 3 H+  (cytoplasm)
   Genes: (SOLYC02G067080.2) or (SOLYC02G088680.1) or (SOLYC04G064710.2) or (SOLYC04G082180.2) or (SOLYC04G074530.2) or (SOLYC03G065350.1) or (SOLYC11G071290.1) or (SOLYC06G072160.2) or (SOLYC03G044200.2) or (SOLYC08G083280.2) or (SOLYC12G094500.1) or (SOLYC04G074540.2) or (SOLYC03G115380.1) or (SOLYC06G059740.2) or (SOLYC06G069550.1) or (SOLYC04G082170.2) or (SOLYC02G088690.2)

3. GLUC1PURIDYLTRANS-RXN:UTP--glucose-1-phosphate uridylyltransferase (GLUC1PURIDYLTRANS_RXN_c), EC 2.7.7.9
   0.85 H+ + GLC-1-P + 0.5 aUTP + 0.5 UTP <=> 0.35 aPPI + 0.65 PPi + UDP_GLUCOSE  (cytoplasm)
   Genes: (SOLYC05G054060.2) or (SOLYC02G068530.2) or (SOLYC04G058070.2) or (SOLYC06G051080.2) or (SOLYC11G011960.1) or (SOLYC01G081520.2)